Treg_SpecificModel_matlab (HelikarLab/COMO): Oxidative phosphorylation
Organism: Homo sapiens
7 reactions and 51 genes.

- ADP [mitochondrion] + 4 H+ [mitochondrial intermembrane space] + Orthophosphate [mitochondrion] => ATP [mitochondrion] + H2O [mitochondrion] + 3 H+ [mitochondrion]. ATP synthase (four protons for one ATP), encoded by (((ATP5F1D) and (ATP5F1A) and (ATP5F1B) and (ATP5F1C) and (ATP5F1E))) and (((ATP5MG) and (NSF) and (ATP5PD) and (ATP5MF) and (ATP5PF) and (ATP5MC1) and (ATP5ME) and (ATP5PB)) or ((ATP5MC3) and (NSF) and (ATP5PB) and (ATP5PD) and (ATP5ME) and (ATP5MG) and (ATP5MF) and (ATP5PF)) or ((NSF) and (ATP5PB) and (ATP5PD) and (ATP5ME) and (ATP5MG) and (ATP5MC2) and (ATP5MF) and (ATP5PF))).
- FADH2 + Ubiquinone-10 => FAD + Ubiquinol-10 in the mitochondrion. Complex II reaction for respiratory chain, encoded by ((ETFDH) and (ETFB) and (ETFA)) or ((ETFB) and (ETFA)).
- FAD + Glycerol 3-Phosphate => Dihydroxyacetone Phosphate + FADH2 in the mitochondrion. GLYC3PFADm, no gene assigned.
- H2O + Diphosphate => H+ + 2 Orthophosphate in the cytoplasm. Inorganic diphosphatase (EC 3.6.1.1), encoded by PPA1 or LHPP.
- Glycerol 3-Phosphate [cytoplasm] + Ubiquinone-10 [mitochondrion] => Dihydroxyacetone Phosphate [cytoplasm] + Ubiquinol-10 [mitochondrion]. Sn-Glycerol-3-Phosphate: (Acceptor) 2-Oxidoreductase (EC 1.1.5.3), encoded by GPD2.
- 4 Ferrocytochrome C [mitochondrion] + 7.92 H+ [mitochondrion] + Oxygen [mitochondrion] => 4 Ferricytochrome C [mitochondrion] + 1.96 H2O [mitochondrion] + 4 H+ [mitochondrial intermembrane space] + 0.02 Superoxide [mitochondrion]. CYOOm3i, encoded by (COX8A) and (COX7A2) and (COX5B) and (COX4I1) and (COX8C) and (COX7A2L) and (COX7C) and (MT-CO1) and (COX7B) and (COX6A2) and (COX6C) and (MT-CO2) and (COX5A) and (COX6B2) and (MT-CO3) and (COX7B2) and (COX7A1) and (COX6B1) and (COX4I2) and (COX6A1).
- 2 Ferricytochrome C [mitochondrion] + 2 H+ [mitochondrion] + Ubiquinol-10 [mitochondrion] => 2 Ferrocytochrome C [mitochondrion] + 4 H+ [mitochondrial intermembrane space] + Ubiquinone-10 [mitochondrion]. CYOR u10mi, encoded by (UQCRC1) and (UQCRH) and (MT-CYB) and (UQCR10) and (UQCR11) and (UQCRC2) and (UQCRFS1) and (CYC1) and (UQCRQ) and (UQCRB).

Genes: ATP5F1D, ATP5F1A, ATP5F1B, ATP5F1C, ATP5F1E, ATP5MG, NSF, ATP5PD, ATP5MF, ATP5PF, ATP5MC1, ATP5ME, ATP5PB, ATP5MC3, ATP5MC2, COX8A, COX7A2, COX5B, COX4I1, COX8C, COX7A2L, COX7C, MT-CO1, COX7B, COX6A2, COX6C, MT-CO2, COX5A, COX6B2, MT-CO3, COX7B2, COX7A1, COX6B1, COX4I2, COX6A1, UQCRC1, UQCRH, MT-CYB, UQCR10, UQCR11, UQCRC2, UQCRFS1, CYC1, UQCRQ, UQCRB, ETFDH, ETFB, ETFA, PPA1, LHPP, GPD2